Pantothenate and CoA biosynthesis in Chlamydia psittaci 6BC
Subsystem of KBase model GCF_000204255.1, a genome-scale metabolic model of Chlamydia psittaci 6BC. It holds 11 reactions and 2 genes.
The model file names no subsystems; reactions are grouped by the subsystem or pathway that their identifiers have in BiGG, VMH, KEGG or MetaCyc, so a group may be only a fragment of its pathway.

1. CoA:apo-[acyl-carrier-protein] pantetheinephosphotransferase, EC 2.7.8.-, 2.7.8.7
   CoA + apo-ACP <-> Adenosine 3-5-bisphosphate + ACP  (cytosol)
   Genes: acpS [G5O_RS07505]

2. 2,3-Dihydroxy-3-methylbutanoate:NADP+ oxidoreductase (isomerizing), EC 1.1.1.86
   NADPH + H+ + ALCTT -> NADP + 2,3-Dihydroxy-isovalerate  (cytosol)

3. 2,3-Dihydroxy-3-methylbutanoate hydro-lyase, EC 4.2.1.9
   2,3-Dihydroxy-isovalerate -> H2O + 3-Methyl-2-oxobutanoate  (cytosol)

4. 5,10-Methylenetetrahydrofolate:3-methyl-2-oxobutanoate hydroxymethyltransferase, EC 2.1.2.11
   H2O + 3-Methyl-2-oxobutanoate + 5-10-Methylenetetrahydrofolate -> Tetrahydrofolate + 2-Dehydropantoate  (cytosol)

5. (R)-Pantoate:NADP+ 2-oxidoreductase, EC 1.1.1.169
   NADPH + H+ + 2-Dehydropantoate -> NADP + Pantoate  (cytosol)

6. Pantothenate amidohydrolase, EC 3.5.1.22
   beta-Alanine + Pantoate -> H2O + PAN  (cytosol)

7. ATP:pantothenate 4'-phosphotransferase, EC 2.7.1.33
   ATP + PAN -> ADP + H+ + 4-phosphopantothenate  (cytosol)

8. (R)-4'-Phosphopantothenate:L-cysteine ligase, EC 6.3.2.5, 6.3.2.51
   ATP + L-Cysteine + 4-phosphopantothenate -> PPi + AMP + 2 H+ + (R)-4'-Phosphopantothenoyl-L-cysteine  (cytosol)

9. N-[(R)-4'-Phosphopantothenoyl]-L-cysteine carboxy-lyase, EC 4.1.1.36
   H+ + (R)-4'-Phosphopantothenoyl-L-cysteine -> CO2 + Phosphopantetheine  (cytosol)

10. Dephospho-CoA nucleotidohydrolase, EC 3.6.1.9
   AMP + 2 H+ + Phosphopantetheine -> H2O + Dephospho-CoA  (cytosol)

11. ATP:dephospho-CoA 3'-phosphotransferase, EC 2.7.1.24
   ATP + Dephospho-CoA -> ADP + CoA + H+  (cytosol)
   Genes: coaE [G5O_RS05820]